Shewanella_baltica_S5_bc05_testmultiplegenomes (TheMEMOLab/SalmonMicrobialGenomeAtlas_SMGA): Glycerolipid metabolism
Organism: Shewanella baltica
4 reactions and 7 genes.
The model file names no subsystems; reactions are grouped by the subsystem or pathway that their identifiers have in BiGG, VMH, KEGG or MetaCyc, so a group may be only a fragment of its pathway.

- ATP + Glycerol → H+ + ADP + Glycerol 3-phosphate in the cytosol. ATP glycerol 3 phosphotransferase (EC 2.7.1.30), encoded by Shewanella_baltica_S5_bc05__testmultiplegenomes.RAST.CDS.4222.
- Nicotinamide adenine dinucleotide + Glycerol ⇌ H+ + Nicotinamide adenine dinucleotide - reduced + Dihydroxyacetone in the cytosol. glycerol NAD plus 2 oxidoreductase (EC 1.1.1.6), encoded by Shewanella_baltica_S5_bc05__testmultiplegenomes.RAST.CDS.3514.
- Nicotinamide adenine dinucleotide + Glycerol ⇌ H+ + Nicotinamide adenine dinucleotide - reduced + D-Glyceraldehyde in the cytosol. Glycerol NAD plus oxidoreductase (EC 1.1.1.-, 1.1.1.1, 1.1.1.21), encoded by Shewanella_baltica_S5_bc05__testmultiplegenomes.RAST.CDS.2030 or Shewanella_baltica_S5_bc05__testmultiplegenomes.RAST.CDS.3206 or Shewanella_baltica_S5_bc05__testmultiplegenomes.RAST.CDS.2449.
- H2O + Nicotinamide adenine dinucleotide + D-Glyceraldehyde → 2 H+ + Nicotinamide adenine dinucleotide - reduced + glyc_R in the cytosol. D Glyceraldehyde NAD plus oxidoreductase (EC 1.2.1.3), encoded by Shewanella_baltica_S5_bc05__testmultiplegenomes.RAST.CDS.3492 or Shewanella_baltica_S5_bc05__testmultiplegenomes.RAST.CDS.4407.

Genes: Shewanella_baltica_S5_bc05__testmultiplegenomes.RAST.CDS.4222, Shewanella_baltica_S5_bc05__testmultiplegenomes.RAST.CDS.3514, Shewanella_baltica_S5_bc05__testmultiplegenomes.RAST.CDS.2030, Shewanella_baltica_S5_bc05__testmultiplegenomes.RAST.CDS.3206, Shewanella_baltica_S5_bc05__testmultiplegenomes.RAST.CDS.2449, Shewanella_baltica_S5_bc05__testmultiplegenomes.RAST.CDS.3492, Shewanella_baltica_S5_bc05__testmultiplegenomes.RAST.CDS.4407